Gut microbiome atlas model msp_0771: Lysine degradation
Organism: Clostridiales bacterium UBA644 (metagenomic species pangenome msp_0771)
4 reactions.
The model file names no subsystems; reactions are grouped by the subsystem or pathway that their identifiers have in BiGG, VMH, KEGG or MetaCyc, so a group may be only a fragment of its pathway.

reaction | equation | compartment | EC | gene rule | PMID
rxn00322: L-Lysine carboxy-lyase | L-Lysine + H+ => CO2 + Cadaverine | cytosol | 4.1.1.18 | - | -
rxn01729: glutarate-semialdehyde:NAD+ oxidoreductase | H2O + NAD + 5-Oxopentanoate => NADH + 2 H+ + Glutarate | cytosol | 1.2.1.20 | - | -
rxn02350: 4-Trimethylammoniobutanal:NAD+ 1-oxidoreductase | H2O + NAD + 4-Trimethylammoniobutanal => NADH + 2 H+ + gamma-butyrobetaine | cytosol | 1.2.1.3, 1.2.1.47 | - | -
rxn02351: 5,10-Methylenetetrahydrofolate:glycine hydroxymethyltransferase | Glycine + 4-Trimethylammoniobutanal <=> 3-Hydroxy-N6,N6,N6-trimethyl-L-lysine | cytosol | 2.1.2.1, 4.1.2.- | - | -